Automatically generated model for Zebrafish-Liver-dko - Zebrafish-Liver-dko (SimonLammmm/ad-pd-retinoid): NAD Metabolism
Organism: an organism or community that the file does not name
5 reactions.
The model file names no subsystems; reactions are grouped by the subsystem or pathway that their identifiers have in BiGG, VMH, KEGG or MetaCyc, so a group may be only a fragment of its pathway.

- Diphosphate + NMN → 5-Phospho-alpha-D-ribose 1-diphosphate + Nicotinamide in the cytoplasm. nicotinamide-D-ribonucleotide:diphosphate phospho-alpha-D-ribosyltransferase [cytosol] (EC 2.4.2.12), no gene assigned.
- Phosphate + N Ribosylnicotinamide C11H15N2O5 ⇌ Nicotinamide + Alpha-D-Ribose 1-phosphate in the cytoplasm. N-Ribosylnicotinamide:orthophosphate ribosyltransferase [cytosol] (EC 2.4.2.1), no gene assigned.
- H+ + Nicotinate + Alpha-D-Ribose 1-phosphate → Phosphate + Nicotinate D-ribonucleoside in the cytoplasm. Nicotinate D-ribonucleoside:orthophosphate ribosyltransferase [cytosol] (EC 2.4.2.1), no gene assigned.
- ATP + Nicotinate D-ribonucleoside → ADP + Nicotinate D-ribonucleotide in the cytoplasm. ribosylnicotinate kinase [cytosol] (EC 2.7.1.22), no gene assigned.
- H2O + Nicotinate D-ribonucleotide → Phosphate + Nicotinate D-ribonucleoside in the cytoplasm. Nicotinate D-ribonucleotide phosphohydrolase [cytosol] (EC 3.1.3.5), no gene assigned.